Porphyrin and chlorophyll metabolism in an organism or community that the file does not name
Subsystem of model_Cauris2020 (icakin/Candidas), a genome-scale metabolic model of an organism or community that the file does not name. It holds 15 reactions and 11 genes.

reaction | equation | compartment | EC | gene rule | PMID
R03197__cyto: Uroporphyrinogen III <=> Coproporphyrinogen III + 4 CO2 | C01051_Uroporphyrinogen III ⇌ C03263_Coproporphyrinogen III + 4 C00011 | cytoplasmic | 4.1.1.37 | XP_025336677.1 | -
R04972__cyto: Uroporphyrinogen I <=> Coproporphyrinogen I + 4 CO2 | C05766_Uroporphyrinogen I ⇌ C05768_Coproporphyrinogen I + 4 C00011 | cytoplasmic | 4.1.1.37 | XP_025336677.1 | -
R03220__cyto: Coproporphyrinogen III + Oxygen <=> Protoporphyrinogen IX + 2 CO2 + 2 H2O | C00007_Oxygen + C03263_Coproporphyrinogen III ⇌ C01079_Protoporphyrinogen IX + 2 C00011 + 2 C00001 | cytoplasmic | 1.3.3.3 | XP_025336349.1 | -
R07411__cyto: Heme + H2O + trans,trans-Farnesyl diphosphate <=> Heme O + Diphosphate | C00032_Heme + C00448_trans,trans-Farnesyl diphosphate + C00001 ⇌ C15672_Heme O + C00013_Diphosphate | cytoplasmic | 2.5.1.141 | - | -
R03166__cyto: Hydroxymethylbilane <=> Uroporphyrinogen I + H2O | C01024_Hydroxymethylbilane ⇌ C05766_Uroporphyrinogen I + C00001 | cytoplasmic | - | - | -
R00084__cyto: 4 Porphobilinogen + H2O => Hydroxymethylbilane + 4 Ammonia | 4 C00931_Porphobilinogen + C00001 → 4 C00014_Ammonia + C01024_Hydroxymethylbilane | cytoplasmic | 2.5.1.61 | XP_025334821.1 | -
R03222__cyto: Protoporphyrinogen IX + 3 Oxygen <=> Protoporphyrin + 3 Hydrogen peroxide | C01079_Protoporphyrinogen IX + 3 C00007_Oxygen ⇌ 3 C00027_Hydrogen peroxide + C02191_Protoporphyrin | cytoplasmic | 1.3.3.4 | XP_025336807.1 | -
R05578__cyto: ATP + tRNA(Glu) + L-Glutamate => Diphosphate + L-Glutamyl-tRNA(Glu) + AMP | C01641_tRNA(Glu) + C00002_ATP + C00025_L-Glutamate → C00020_AMP + C00013_Diphosphate + C02987_L-Glutamyl-tRNA(Glu) | cytoplasmic | 6.1.1.24 | XP_025336834.1 | -
R00830__mito: Succinyl-CoA + Glycine => 5-Aminolevulinate + CoA + CO2 | C00037_Glycine + C00091_Succinyl-CoA → C00011 + C00430_5-Aminolevulinate + C00010_CoA | mitochondria | 2.3.1.37 | XP_025338378.1 | -
R00036__cyto: 2 5-Aminolevulinate => Porphobilinogen + 2 H2O | 2 C00430_5-Aminolevulinate → C00931_Porphobilinogen + 2 C00001 | cytoplasmic | 4.2.1.24 | XP_025339365.1 | -
R03194__cyto: 2 S-Adenosyl-L-methionine + Uroporphyrinogen III <=> 2 S-Adenosyl-L-homocysteine + Precorrin 2 | C01051_Uroporphyrinogen III + 2 C00019_S-Adenosyl-L-methionine ⇌ C02463_Precorrin 2 + 2 C00021_S-Adenosyl-L-homocysteine | cytoplasmic | 2.1.1.107 | XP_025337598.1 | -
R03947__cyto: Precorrin 2 + NAD+ <=> Sirohydrochlorin + NADH + H+ | C00003_NAD+ + C02463_Precorrin 2 ⇌ C05778_Sirohydrochlorin + C00004_NADH + C00080_H+ | cytoplasmic | 1.3.1.76 | XP_025335814.1 | -
R02864__cyto: Siroheme + 2 H+ <=> Fe2+ + Sirohydrochlorin | C00748_Siroheme + 2 C00080_H+ ⇌ C05778_Sirohydrochlorin + C14818_Fe2+ | cytoplasmic | 4.99.1.4 | XP_025335814.1 | -
R00310__mito: Protoporphyrin + Fe2+ <=> Heme + 2 H+ | C02191_Protoporphyrin + C14818_Fe2+ ⇌ 2 C00080_H+ + C00032_Heme | mitochondria | 4.99.1.1 | XP_025336331.1 | -
R00078__mito: Oxygen + 4 Fe2+ + 4 H+ <=> 4 Fe3+ + 2 H2O | C00007_Oxygen + 4 C00080_H+ + 4 C14818_Fe2+ ⇌ 4 C14819_Fe3+ + 2 C00001 | mitochondria | 1.16.3.1 | XP_025339253.1 | -